One subsystem of Path2Models BMID000000140764, a genome-scale metabolic model of Thermosipho africanus (strain TCF52B): 18 reactions and 44 genes.
The model assigns no subsystems; reactions are grouped by the KEGG pathway of their KEGG reaction, so a group may be only a fragment of its pathway. Arrows are two-way because the pipeline did not curate directions.

1. Acetyl-CoA:acetyl-CoA C-acetyltransferase, EC 2.3.1.16, 2.3.1.9
   CoA + acetoacetyl-CoA(4-) ⇌ 2 acetyl-CoA(4-)  (intracellular)
   Genes: THA_1440

2. pyruvate:ferredoxin 2-oxidoreductase (CoA-acetylating), EC 1.2.7.-, 1.2.7.1
   H(+) + CO(2) + reduced ferredoxin + acetyl-CoA(4-) ⇌ CoA + oxidized ferredoxin + pyruvate  (intracellular)
   Genes: THA_518 or THA_519 or THA_520 or THA_521 or THA_55 or MetaCyc_GJOH_530_MONOMER or MetaCyc_GJOH_531_MONOMER or MetaCyc_GJOH_532_MONOMER

3. 2-oxoglutarate:ferredoxin oxidoreductase (decarboxylating), EC 1.2.7.3
   2 H(+) + CO(2) + 2 reduced ferredoxin + succinyl-CoA(5-) ⇌ CoA + 2 oxidized ferredoxin + 2-oxoglutarate  (intracellular)
   Genes: THA_190 or THA_191 or THA_1977 or THA_1978 or THA_334 or THA_335 or THA_336 or THA_337 or THA_96 or THA_97 or THA_55

4. carbon-monoxide,water:ferredoxin oxidoreductase, EC 1.2.7.4
   CO(2) + reduced ferredoxin ⇌ oxidized ferredoxin + H2O + carbon monoxide(1+)  (intracellular)
   Genes: THA_1661 or THA_1664

5. ATP:pyruvate,phosphate phosphotransferase, EC 2.7.9.1
   pyruvate + ATP + phosphate ⇌ H(+) + diphosphate(3-) + AMP + phosphoenolpyruvate  (intracellular)
   Genes: THA_393 or MetaCyc_GJOH_401_MONOMER

6. phosphate:oxaloacetate carboxy-lyase (adding phosphate;phosphoenolpyruvate-forming), EC 4.1.1.31
   H(+) + oxaloacetate + phosphate ⇌ CO(2) + H2O + phosphoenolpyruvate  (intracellular)
   Genes: THA_1470

7. ATP:pyruvate,water phosphotransferase, EC 2.7.9.2
   H2O + pyruvate + ATP ⇌ 2 H(+) + AMP + phosphoenolpyruvate + phosphate  (intracellular)
   Genes: THA_1204 or MetaCyc_GJOH_401_MONOMER

8. Pyruvate:carbon-dioxide ligase (ADP-forming), EC 6.4.1.1
   pyruvate + ATP + bicarbonate ⇌ H(+) + oxaloacetate + ADP + phosphate  (intracellular)
   Genes: THA_159 or THA_192

9. (S)-malate:NAD+ oxidoreductase, EC 1.1.1.299, 1.1.1.37, 1.1.1.38
   H(+) + NADH(2-) + oxaloacetate ⇌ NAD(+) + (S)-malate  (intracellular)
   Genes: MetaCyc_GJOH_1513_MONOMER

10. 5-methyltetrahydrofolate:NAD+ oxidoreductase, EC 1.5.1.20
   H(+) + NADH(2-) + (6R)-5,10-methylenetetrahydrofolate ⇌ 5-methyltetrahydrofolate(2-) + NAD(+)  (intracellular)
   Genes: THA_1096 or MetaCyc_GJOH_1128_MONOMER

11. acetyl-CoA:phosphate acetyltransferase, EC 2.3.1.8
   CoA + acetyl phosphate(2-) ⇌ acetyl-CoA(4-) + phosphate  (intracellular)
   Genes: THA_956 or MetaCyc_GJOH_227_MONOMER or MetaCyc_GJOH_347_MONOMER

12. (3S)-3-carboxy-3-hydroxypropanoyl-CoA glyoxylate-lyase (acetyl-CoA-forming), EC 4.1.3.24
   acetyl-CoA(4-) + glyoxylate ⇌ (S)-malyl-CoA  (intracellular)

13. (R)-Methylmalonyl-CoA CoA-carbonylmutase, EC 5.4.99.2
   succinyl-CoA(5-) ⇌ (R)-methylmalonyl-CoA(5-)  (intracellular)
   Genes: THA_1415 or THA_155

14. ATP:acetate phosphotransferase, EC 2.7.2.1, 2.7.2.15
   acetyl phosphate(2-) + ADP ⇌ acetate + ATP  (intracellular)
   Genes: THA_1612 or MetaCyc_GJOH_1650_MONOMER

15. 5,10-methylenetetrahydrofolate:NADP+ oxidoreductase, EC 1.5.1.5
   (6R)-5,10-methylenetetrahydrofolate + NADP(+) ⇌ (6R)-5,10-methenyltetrahydrofolate + NADPH  (intracellular)
   Genes: THA_201 or MetaCyc_GJOH_206_MONOMER

16. 5,10-Methenyltetrahydrofolate 5-hydrolase (decyclizing), EC 3.5.4.9, 6.3.4.3
   H2O + (6R)-5,10-methenyltetrahydrofolate ⇌ H(+) + 10-formyltetrahydrofolate(2-)  (intracellular)
   Genes: THA_201 or MetaCyc_GJOH_1771_MONOMER

17. Formate:tetrahydrofolate ligase (ADP-forming), EC 3.5.4.9, 6.3.4.3
   ATP + formate + (6S)-5,6,7,8-tetrahydrofolate ⇌ 10-formyltetrahydrofolate(2-) + ADP + phosphate  (intracellular)
   Genes: THA_555 or THA_737 or THA_738 or MetaCyc_GJOH_568_MONOMER

18. (S)-3-Hydroxybutanoyl-CoA hydro-lyase, EC 4.2.1.-, 4.2.1.116, 4.2.1.17, 4.2.1.55
   H2O + crotonoyl-CoA(4-) ⇌ (S)-3-hydroxybutanoyl-CoA(4-)  (intracellular)

Genes: THA_518, THA_519, THA_520, THA_521, THA_55, MetaCyc_GJOH_530_MONOMER, MetaCyc_GJOH_531_MONOMER, MetaCyc_GJOH_532_MONOMER, THA_190, THA_191, THA_1977, THA_1978, THA_334, THA_335, THA_336, THA_337, THA_96, THA_97, THA_1440, THA_1415, THA_155, THA_956, MetaCyc_GJOH_227_MONOMER, MetaCyc_GJOH_347_MONOMER, THA_1612, MetaCyc_GJOH_1650_MONOMER, THA_393, MetaCyc_GJOH_401_MONOMER, THA_1096, MetaCyc_GJOH_1128_MONOMER, THA_201, MetaCyc_GJOH_1771_MONOMER, MetaCyc_GJOH_206_MONOMER, THA_555, THA_737, THA_738, MetaCyc_GJOH_568_MONOMER, THA_1661, THA_1664, THA_1470, THA_159, THA_192, THA_1204, MetaCyc_GJOH_1513_MONOMER

Subsystem: Carbon fixation pathways in prokaryotes